De Novo Triacylglycerol Biosynthesis TG(18:0/18:3(6Z,9Z,12Z)/20:5(5Z,8Z,11Z,14Z,17Z)) (SMP0018621, PW019496)

Organism: Homo sapiens
Category: Metabolite Pathway / Metabolic

Description
A triglyceride (TG, triacylglycerol, TAG, or triacylglyceride) is an ester derived from glycerol and three fatty acids. Triglycerides are the main constituents of body fat in humans and other animals, as well as vegetable fat. They are also present in the blood to enable the bidirectional transference of adipose fat and blood glucose from the liver, and are a major component of human skin oils. (Wikipedia) De novo biosynthesis of triglycerides is also known as the phosphatidic acid pathway, and it is mainly associated with the liver and adipose tissue. All membrane-localized enzymes are coloured dark green in the image. First, dihydroxyacetone phosphate (or glycerone phosphate) from glycolysis is used by the cytosolic enzyme glycerol-3-phosphate dehydrogenase [NAD(+)] to synthesize sn-glycerol 3-phosphate. Second, the mitochondrial outer membrane enzyme glycerol-3-phosphate acyltransferase esterifies an acyl-group to the sn-1 position of sn-glycerol 3-phosphate to form 1-acyl-sn-glycerol 3-phosphate (lysophosphatidic acid or LPA). The next three steps are localized to the endoplasmic reticulum membrane. The enzyme 1-acyl-sn-glycerol-3-phosphate acyltransferase converts LPA into phosphatidic acid (1,2-diacyl-sn-glycerol 3-phosphate) by esterifying an acyl-group to the sn-2 position of the glycerol backbone. Next, magnesium-dependent phosphatidate phosphatase catalyzes the conversion of phosphatidic acid into diacylglycerol. Last, the enzyme diacylglycerol O-acyltransferase synthesizes triacylglycerol from diacylglycerol and a fatty acyl-CoA.

Reactions and transport
1. NADH + Dihydroxyacetone phosphate + Hydrogen Ion => NAD + Glycerol 3-phosphate; enzyme: Glycerol-3-phosphate dehydrogenase [NAD(+)], cytoplasmic (GPD1)
2. Stearoyl-CoA + Glycerol 3-phosphate => Coenzyme A + LPA(18:0/0:0); enzyme: Glycerol-3-phosphate acyltransferase 1, mitochondrial (GPAM)
3. LPA(18:0/0:0) + gamma-Linolenoyl-CoA => Coenzyme A + PA(18:0/18:3(6Z,9Z,12Z)); enzyme: 1-acyl-sn-glycerol-3-phosphate acyltransferase alpha (AGPAT1)
4. PA(18:0/18:3(6Z,9Z,12Z)) + Water => DG(18:0/18:3(6Z,9Z,12Z)/0:0) + Phosphate; enzyme: Phosphatidate phosphatase LPIN1 (LPIN1)
5. DG(18:0/18:3(6Z,9Z,12Z)/0:0) + Eicosapentaenoyl-CoA => Coenzyme A + TG(18:0/18:3(6Z,9Z,12Z)/20:5(5Z,8Z,11Z,14Z,17Z)); enzyme: Diacylglycerol O-acyltransferase 1 (DGAT1)

Linked pathways
Glycolysis via Dihydroxyacetone phosphate

Proteins
1-acyl-sn-glycerol-3-phosphate acyltransferase alpha (AGPAT1, Q99943); Diacylglycerol O-acyltransferase 1 (DGAT1, O75907); Glycerol-3-phosphate acyltransferase 1, mitochondrial (GPAM, Q9HCL2); Glycerol-3-phosphate dehydrogenase [NAD(+)], cytoplasmic (GPD1, P21695); Phosphatidate phosphatase LPIN1 (LPIN1, Q14693)

Metabolites
Coenzyme A; DG(18:0/18:3(6Z,9Z,12Z)/0:0); Dihydroxyacetone phosphate; Eicosapentaenoyl-CoA; Glycerol 3-phosphate; Hydrogen Ion; LPA(18:0/0:0); NAD; NADH; PA(18:0/18:3(6Z,9Z,12Z)); Phosphate; Stearoyl-CoA; TG(18:0/18:3(6Z,9Z,12Z)/20:5(5Z,8Z,11Z,14Z,17Z)); Water; gamma-Linolenoyl-CoA

References
PMID 18238778, PMID 21873652, PMID 16214399, PMID 8944226, PMID 24549054, PMID 7772607, PMID 14702039, PMID 17974005